Pyrimidine synthesis in Mycoplasma hyopneumoniae 7448
Subsystem of AGORA2 Mycoplasma hyopneumoniae 7448, a genome-scale metabolic model of Mycoplasma hyopneumoniae 7448, version 2.01. It holds 4 reactions and 6 genes.
Reactions are grouped by the subsystem they have in other AGORA2 strains.

reaction | equation | compartment | EC | gene rule | PMID
CTP Synthase (Glutamine) | ATP + L-glutamine + H2O + UTP => ADP + CTP + L-glutamate + 2 H+ + phosphate | cytoplasm | 6.3.4.2 | 262722.5.310_19.peg | -
uridine kinase (UTP:Uridine) | Uridine + UTP => H+ + UDP + UMP | cytoplasm | 2.7.1.48 | - | -
uridine kinase (dTTP:Uridine) | dTTP + Uridine => dTDP + H+ + UMP | cytoplasm | 2.7.1.48 | - | -
yUMP synthetase | alpha-D-Ribose 5-phosphate + uracil <=> H2O + Pseudouridine 5-phosphate | cytoplasm | 4.2.1.70 | (MHP7448_RS01515 and unknown gene) or (MHP7448_RS00075 and unknown genes and (MHP7448_RS00930 or WP_011206052.1) and MHP7448_RS02495 and unknown gene) | -

Genes: 262722.5.310_19.peg, MHP7448_RS01515, MHP7448_RS00075, MHP7448_RS00930, WP_011206052.1, MHP7448_RS02495